blankName (saracardoso/Metabolic_Models): Cholesterol biosynthesis 1 (Bloch pathway)
Organism: Homo sapiens
27 reactions and 21 genes.

1. MAR01440, EC 1.1.1.34
   2 H+ + HMG-CoA + 2 NADPH -> (R)-mevalonate + CoA + 2 NADP+  (cytosol)
   Genes: HMGCR
   Evidence: PMID 10698924, 11108725, 12454262, 3745272, 3883347

2. MAR01445, EC 2.7.1.36
   (R)-mevalonate + ATP -> (R)-5-phosphomevalonate + ADP + H+  (cytosol)
   Genes: MVK
   Evidence: PMID 1377680, 14730012, 11108725, 11111075, 12121718, 14730012, 17180682, 7904598

3. MAR01448, EC 2.7.4.2
   (R)-5-diphosphomevalonate + ADP <-> (R)-5-phosphomevalonate + ATP  (cytosol)
   Genes: PMVK
   Evidence: PMID 16519518, 14729858, 10191291, 11108725, 12121718, 14729858, 17180682, 8663599

4. MAR01454, EC 5.3.3.2
   isopentenyl-pPP -> dimethylallyl-PP  (cytosol)
   Genes: IDI1 or IDI2
   Evidence: PMID 8806705, 11108725, 12121718, 17180682, 8806705

5. MAR01465, EC 2.5.1.21
   PPi + presqualene-PP <-> 2 farnesyl-PP  (cytosol)
   Genes: FDFT1
   Evidence: PMID 10896663, 11108725, 1527001, 17180682, 7864626, 8509416

6. MAR01467, EC 2.5.1.21
   H+ + NADPH + presqualene-PP -> NADP+ + PPi + squalene  (cytosol)
   Genes: FDFT1
   Evidence: PMID 10896663, 10449533, 1527001, 7864626, 8509416

7. MAR01470, EC 1.14.13.132
   H+ + NADPH + O2 + squalene -> H2O + NADP+ + squalene 2,3-oxide  (cytosol)
   Genes: SQLE
   Evidence: PMID 10666321, 10484604, 10666321, 11108725, 7946524, 8993542

8. MAR01473, EC 5.4.99.7
   squalene 2,3-oxide -> lanosterol  (cytosol)
   Genes: LSS
   Evidence: PMID 8593458, 5918048, 10484604, 11108725, 7639730, 7946524, 8993542

9. MAR01477, EC 1.14.13.70
   H+ + lanosterol + NADPH + O2 -> 4,4-dimethyl-14alpha-hydroxymethyl-5alpha-cholesta-8,24-dien-3beta-ol + H2O + NADP+  (cytosol)
   Genes: CYP51A1 Closed in the default model.

10. MAR01478, EC 1.14.13.70
   4,4-dimethyl-14alpha-hydroxymethyl-5alpha-cholesta-8,24-dien-3beta-ol + H+ + NADPH + O2 -> 4,4-dimethyl-14alpha-formyl-5alpha-cholesta-8,24-dien-3beta-ol + 2 H2O + NADP+  (cytosol)
   Genes: CYP51A1 Closed in the default model.

11. MAR01479, EC 1.14.13.70
   4,4-dimethyl-14alpha-formyl-5alpha-cholesta-8,24-dien-3beta-ol + NADPH + O2 -> 4,4-dimethyl-5alpha-cholesta-8,14,24-trien-3beta-ol + formate + H2O + NADP+  (cytosol)
   Genes: CYP51A1
   Evidence: PMID 11111101 Closed in the default model.

12. MAR01484, EC 1.3.1.70
   4,4-dimethyl-5alpha-cholesta-8,14,24-trien-3beta-ol + H+ + NADPH -> 14-demethyllanosterol + NADP+  (cytosol)
   Genes: LBR or TM7SF2
   Evidence: PMID 16784888, 11969204, 7946524

13. MAR01490, EC 1.14.13.72
   14-demethyllanosterol + H+ + NADPH + O2 -> 4alpha-hydroxymethyl-4beta-methyl-5alpha-cholesta-8,24-dien-3beta-ol + H2O + NADP+  (cytosol)
   Genes: MSMO1 or FAXDC2

14. MAR01493, EC 1.14.13.72
   4alpha-hydroxymethyl-4beta-methyl-5alpha-cholesta-8,24-dien-3beta-ol + H+ + NADPH + O2 -> 4alpha-formyl-4beta-methyl-5alpha-cholesta-8,24-dien-3beta-ol + 2 H2O + NADP+  (cytosol)
   Genes: MSMO1 or FAXDC2

15. MAR01494, EC 1.14.13.72
   4alpha-formyl-4beta-methyl-5alpha-cholesta-8,24-dien-3beta-ol + H+ + NADPH + O2 -> 4alpha-carboxy-4beta-methyl-5alpha-cholesta-8,24-dien-3beta-ol + H2O + NADP+  (cytosol)
   Genes: MSMO1 or FAXDC2

16. MAR01495, EC 1.1.1.170
   4alpha-carboxy-4beta-methyl-5alpha-cholesta-8,24-dien-3beta-ol + NADP+ -> 3-keto-4-methylzymosterol + CO2 + H+ + NADPH  (cytosol)
   Genes: NSDHL or MAGEA2B or MAGEA2
   Evidence: PMID 10369263, 11969204, 12837764, 14506130, 7946524 Closed in the default model.

17. MAR01500, EC 1.1.1.270
   3-keto-4-methylzymosterol + 3 H+ + NADP+ <-> 4alpha-methylzymosterol + NADPH  (cytosol)
   Genes: HSD17B7
   Evidence: PMID 11969204, 10544267, 12732193, 12829805

18. MAR01502, EC 1.14.13.72
   4alpha-methylzymosterol + H+ + NADPH + O2 -> 4alpha-hydroxymethyl-5alpha-cholesta-8,24-dien-3beta-ol + H2O + NADP+  (cytosol)
   Genes: MSMO1 or FAXDC2

19. MAR01503, EC 1.14.13.72
   4alpha-hydroxymethyl-5alpha-cholesta-8,24-dien-3beta-ol + H+ + NADPH + O2 -> 4alpha-formyl-5alpha-cholesta-8,24-dien-3beta-ol + 2 H2O + NADP+  (cytosol)
   Genes: MSMO1 or FAXDC2

20. MAR01504, EC 1.14.13.72
   4alpha-formyl-5alpha-cholesta-8,24-dien-3beta-ol + H+ + NADPH + O2 -> 4alpha-carboxy-5alpha-cholesta-8,24-dien-3beta-ol + H2O + NADP+  (cytosol)
   Genes: MSMO1 or FAXDC2

21. MAR01505, EC 1.1.1.170
   4alpha-carboxy-5alpha-cholesta-8,24-dien-3beta-ol + NADP+ -> 5alpha-cholesta-8,24-dien-3-one + CO2 + H+ + NADPH  (cytosol)
   Genes: NSDHL
   Evidence: PMID 14506130

22. MAR01509, EC 1.1.1.270
   5alpha-cholesta-8,24-dien-3-one + H+ + NADPH -> NADP+ + zymosterol  (cytosol)
   Genes: HSD17B7
   Evidence: PMID 11969204

23. MAR01512, EC 5.3.3.5
   zymosterol -> 5alpha-cholesta-7,24-dien-3beta-ol  (cytosol)
   Genes: EBP
   Evidence: PMID 10391218, 10391219, 12133002, 2422166, 7946524

24. MAR01516, EC 1.14.21.6
   5alpha-cholesta-7,24-dien-3beta-ol + H+ + NADPH + O2 -> 7-dehydrodesmosterol + 2 H2O + NADP+  (cytosol)
   Genes: SC5D
   Evidence: PMID 12189593, 12812989, 11969204

25. MAR01519, EC 1.3.1.21
   7-dehydrodesmosterol + H+ + NADPH -> desmosterol + NADP+  (cytosol)
   Genes: DHCR7
   Evidence: PMID 9465114, 15670717, 9465114, 11111101

26. MAR01526, EC 1.3.1.72
   desmosterol + H+ + NADPH -> cholesterol + NADP+  (cytosol)
   Genes: DHCR24
   Evidence: PMID 11519011, 15670717, 7946524, 9465114 Closed in the default model.

27. MAR01496, EC 1.1.1.170
   4alpha-carboxy-4beta-methyl-5alpha-cholesta-8,24-dien-3beta-ol + NAD+ -> 3-keto-4-methylzymosterol + CO2 + H+ + NADH  (cytosol)
   Genes: NSDHL
   Evidence: PMID 14506130, 10369263, 11969204, 12837764, 14506130, 7946524

Genes: HMGCR, MVK, PMVK, IDI1, IDI2, FDFT1, SQLE, LSS, CYP51A1, LBR, TM7SF2, MSMO1, FAXDC2, NSDHL, MAGEA2B, MAGEA2, HSD17B7, EBP, SC5D, DHCR7, DHCR24